Lactobacillus_SEED_model (itsamit/Type-2-diabetes): Cysteine and methionine metabolism
Organism: an organism or community that the file does not name
12 reactions and 12 genes.
The model file names no subsystems; reactions are grouped by the subsystem or pathway that their identifiers have in BiGG, VMH, KEGG or MetaCyc, so a group may be only a fragment of its pathway.

1. Methylthioadenosine methylthioribohydrolase (rxn01021_c0), EC 3.2.2.16, 3.2.2.9
   H2O + 5-Methylthioadenosine <=> Adenine + 5-Methylthio-D-ribose  (cytosol_0)
   Genes: fig|6666666.649842.peg.1338 and fig|6666666.649842.peg.1338

2. S-Adenosyl-L-homocysteine homocysteinylribohydrolase (rxn00143_c0), EC 3.2.2.9
   H2O + S-Adenosyl-homocysteine <=> Adenine + S-Ribosylhomocysteine  (cytosol_0)
   Genes: fig|6666666.649842.peg.1338 and fig|6666666.649842.peg.1338

3. O3 acetyl L serine hydrogen sulfide 2 amino 2 carboxyethyltransferase (rxn00649_c0), EC 2.5.1.47, 2.5.1.65
   H2S + O-Acetyl-L-serine => Acetate + L-Cysteine  (cytosol_0)
   Genes: fig|6666666.649842.peg.1845

4. Acetyl-CoA:L-homoserine O-acetyltransferase (rxn01303_c0), EC 2.3.1.31
   Acetyl-CoA + L-Homoserine => CoA + O-Acetyl-L-homoserine  (cytosol_0)
   Genes: fig|6666666.649842.peg.2160

5. O acetyl L homoserine acetate lyase L homocysteine forming (rxn06078_c0)
   H2S2O3 + O-Acetyl-L-homoserine + trdrd => Acetate + H+ + Sulfite + Homocysteine + trdox  (cytosol_0)
   Genes: fig|6666666.649842.peg.1924

6. S-Adenosyl-L-homocysteine hydrolase (rxn00141_c0), EC 3.3.1.1
   H2O + S-Adenosyl-homocysteine <=> Homocysteine + Adenosine  (cytosol_0)
   Genes: fig|6666666.649842.peg.1148 or fig|6666666.649842.peg.2309

7. O acetyl L homoserine hydrogen sulfide S 3 amino 3 carboxypropyltransferase (rxn00952_c0), EC 2.5.1.49, 4.2.99.10
   H2S + O-Acetyl-L-homoserine => Acetate + Homocysteine  (cytosol_0)
   Genes: fig|6666666.649842.peg.1924

8. 3-Mercaptolactate:NAD+ oxidoreductase (rxn02228_c0), EC 1.1.1.27
   NAD + 3-Mercaptolactate <=> NADH + H+ + Mercaptopyruvate  (cytosol_0)
   Genes: fig|6666666.649842.peg.1075 or fig|6666666.649842.peg.815

9. 2-keto-4-methylthiobutyrate transamination (rxn05108_c0), EC 2.6.1.5, 2.6.1.57
   L-Glutamate + 4-methylthio 2-oxobutyrate <=> 2-Oxoglutarate + L-Methionine  (cytosol_0)
   Genes: fig|6666666.649842.peg.1954

10. ATP L methionine S adenosyltransferase (rxn00126_c0), EC 2.5.1.6
   H2O + ATP + L-Methionine => Phosphate + PPi + S-Adenosyl-L-methionine + H+  (cytosol_0)
   Genes: fig|6666666.649842.peg.2253

11. Succinyl-CoA:L-homoserine O-succinyltransferase (rxn01304_c0), EC 2.3.1.46
   Succinyl-CoA + L-Homoserine => CoA + O-Succinyl-L-homoserine  (cytosol_0)
   Genes: fig|6666666.649842.peg.1844 or fig|6666666.649842.peg.374

12. O4 succinyl L homoserine hydrogen sulfide S 3 amino 3 carboxypropyltransferase (rxn05957_c0), EC 2.5.1.-, 2.5.1.48
   H2S + O-Succinyl-L-homoserine => Succinate + Homocysteine  (cytosol_0)
   Genes: fig|6666666.649842.peg.1924